A KEGG organism pathway
Organism: Neisseria meningitidis M01-240149 (serogroup B) (Prokaryotes > Bacteria > Betaproteobacteria > Neisseria)
Projected from a reference pathway through KEGG orthologs, so not all of it need apply to this organism.

Reaction sequence 1 (genes listed for only part of it)
Step 1: 3-Phospho-D-glycerate => 3-Phosphonooxypyruvate. Reaction R01513. No gene is listed for this step.
Step 2: 3-Phosphonooxypyruvate => O-Phospho-L-serine. O-Phospho-L-serine + 2-Oxoglutarate <=> 3-Phosphonooxypyruvate + L-Glutamate (R04173, EC 2.6.1.52). Catalysed by phosphoserine aminotransferase: serC (NMBM01240149_0549).
Step 3: O-Phospho-L-serine => L-Serine. O-Phospho-L-serine + H2O <=> L-Serine + Orthophosphate (R00582, EC 3.1.3.3). Catalysed by phosphoserine phosphatase: serB (NMBM01240149_1108).

Reaction sequence 2 (genes listed for only part of it)
Step 1: Formaldehyde => Glycerone. Reaction R01440. No gene is listed for this step.
Step 2: Glycerone => Glycerone phosphate. Reaction R01011. No gene is listed for this step.
Step 3: Glycerone phosphate <=> D-Fructose 1,6-bisphosphate. D-Fructose 1,6-bisphosphate <=> Glycerone phosphate + D-Glyceraldehyde 3-phosphate (R01068, EC 4.1.2.13). Catalysed by fructose-bisphosphate aldolase, class II: fba (NMBM01240149_0320).
Step 4: D-Fructose 1,6-bisphosphate => D-Fructose 6-phosphate. D-Fructose 1,6-bisphosphate + H2O <=> D-Fructose 6-phosphate + Orthophosphate (R00762, EC 3.1.3.11). Catalysed by fructose-1,6-bisphosphatase I: NMBM01240149_1056.

Further reactions
Glycine => L-Serine. 5,10-Methylenetetrahydrofolate + Glycine + H2O <=> Tetrahydrofolate + L-Serine (R00945, EC 2.1.2.1). Catalysed by glycine hydroxymethyltransferase: NMBM01240149_1059.
Hydroxypyruvate => D-Glycerate. D-Glycerate + NAD+ <=> Hydroxypyruvate + NADH + H+ (R01388, EC 1.1.1.29). Catalysed by glycerate dehydrogenase: NMBM01240149_0027.
2-Phospho-D-glycerate <=> Phosphoenolpyruvate. 2-Phospho-D-glycerate <=> Phosphoenolpyruvate + H2O (R00658, EC 4.2.1.11). Catalysed by enolase 1/2/3: eno (NMBM01240149_0866).
Phosphoenolpyruvate => Oxaloacetate. Orthophosphate + Oxaloacetate <=> H2O + Phosphoenolpyruvate + CO2 (R00345, EC 4.1.1.31). Catalysed by phosphoenolpyruvate carboxylase: NMBM01240149_0120.
Acetate <=> Acetyl phosphate. ATP + Acetate <=> ADP + Acetyl phosphate (R00315, EC 2.7.2.1). Catalysed by acetate kinase: NMBM01240149_1653, NMBM01240149_0651.
Acetyl phosphate <=> Acetyl-CoA. Acetyl-CoA + Orthophosphate <=> CoA + Acetyl phosphate (R00230, EC 2.3.1.8). Catalysed by phosphate acetyltransferase: pta (NMBM01240149_1465).
L-Serine => 5,10-Methylenetetrahydromethanopterin. L-Serine + 5,6,7,8-Tetrahydromethanopterin <=> 5,10-Methylenetetrahydromethanopterin + Glycine + H2O (R09099, EC 2.1.2.1). Catalysed by glycine hydroxymethyltransferase: NMBM01240149_1059.
2-Phospho-D-glycerate <=> 3-Phospho-D-glycerate (R01518, EC 5.4.2.11). Catalysed by 2,3-bisphosphoglycerate-dependent phosphoglycerate mutase: NMBM01240149_0575.
Pyruvate => Phosphoenolpyruvate. ATP + Pyruvate + H2O <=> AMP + Phosphoenolpyruvate + Orthophosphate (R00199, EC 2.7.9.2). Catalysed by pyruvate, water dikinase: ppsA (NMBM01240149_1478).
S-(Hydroxymethyl)glutathione => S-Formylglutathione. S-(Hydroxymethyl)glutathione + NAD+ <=> S-Formylglutathione + NADH + H+ (R06983, EC 1.1.1.284). Catalysed by S-(hydroxymethyl)glutathione dehydrogenase / alcohol dehydrogenase: NMBM01240149_0849.
S-Formylglutathione => Formate. S-Formylglutathione + H2O <=> Formate + Glutathione (R00527, EC 3.1.2.12). Catalysed by S-formylglutathione hydrolase: fghA (NMBM01240149_0848).

Name of this pathway: Methane metabolism - Neisseria meningitidis M01-240149 (serogroup B)
KEGG pathway nmm00680
Class: Metabolism > Energy metabolism

Methane is metabolized principally by methanotrophs and methanogens in the global carbon cycle. Methanotrophs consume methane as the only source of carbon, while methanogens produce methane as a metabolic byproduct. Methylotrophs, which are microorganisms that can obtain energy for growth by oxidizing one-carbon compounds, such as methanol and methane, are situated between methanotrophs and methanogens. Methanogens can obtain energy for growth by converting a limited number of substrates to methane under anaerobic conditions. Three types of methanogenic pathways are known: CO2 to methane, methanol to methane, and acetate to methane. Methanogens use 2-mercaptoethanesulfonate (CoM; coenzyme M) as the terminal methyl carrier in methanogenesis and have four enzymes for CoM biosynthesis. Coenzyme B-Coenzyme M heterodisulfide reductase (Hdr), requiring for the final reaction steps of methanogenic pathway, is divided into two types: cytoplasmic HdrABC in most methanogens and membrane-bound HdrED in Methanosarcina species. In methanotrophs and methyltrophs methane is oxidized to form formaldehyde, which is at the diverging point for further oxidation to CO2 for energy source and assimilation for biosynthesis. There are three pathways that convert formaldehyde to C2 or C3 compounds: serine pathway, ribulose monophosphate pathway, and xylulose monophosphate pathway. The first two pathways are found in prokaryotes and the third is found in yeast. As a special case of methylotrophs, various amines can be used as carbon sources in trimethylamine metabolism.
